Pathway: Biosynthesis of secondary metabolites - Argiope bruennichi (wasp spider) (part 1 of 2)
KEGG pathway abru01110
Organism: Argiope bruennichi (wasp spider) (Eukaryotes > Animals > other Arthropods > Chelicerates)
Projected from a reference pathway through KEGG orthologs, so not all of it need apply to this organism.
Class: Pathway map

[Heme biosynthesis, animals and fungi, glycine => heme (module M00868, complete in this genome)]
1) Glycine <=> 5-Aminolevulinate. Succinyl-CoA + Glycine <=> 5-Aminolevulinate + CoA + CO2 (R00830, EC 2.3.1.37). Catalysed by 5-aminolevulinate synthase: 129958675, 129988997.
2) 5-Aminolevulinate <=> Porphobilinogen. 2 5-Aminolevulinate <=> Porphobilinogen + 2 H2O (R00036, EC 4.2.1.24). Catalysed by porphobilinogen synthase: 129962332.
3) Porphobilinogen <=> Hydroxymethylbilane. 4 Porphobilinogen + H2O <=> Hydroxymethylbilane + 4 Ammonia (R00084, EC 2.5.1.61). Catalysed by hydroxymethylbilane synthase: l(3)02640 (129984676).
4) Hydroxymethylbilane <=> Uroporphyrinogen III. Hydroxymethylbilane <=> Uroporphyrinogen III + H2O (R03165, EC 4.2.1.75). Catalysed by uroporphyrinogen-III synthase: 129960808.
5) Uroporphyrinogen III <=> Coproporphyrinogen III. Uroporphyrinogen III <=> Coproporphyrinogen III + 4 CO2 (R03197, EC 4.1.1.37). Catalysed by uroporphyrinogen decarboxylase: Urod (129968871).
6) Coproporphyrinogen III <=> Protoporphyrinogen IX. Coproporphyrinogen III + Oxygen <=> Protoporphyrinogen IX + 2 CO2 + 2 H2O (R03220, EC 1.3.3.3). Catalysed by coproporphyrinogen III oxidase: Coprox (129965504).
7) Protoporphyrinogen IX <=> Protoporphyrin. Protoporphyrinogen IX + 3 Oxygen <=> Protoporphyrin + 3 Hydrogen peroxide (R03222, EC 1.3.3.4). Catalysed by protoporphyrinogen/coproporphyrinogen III oxidase: Ppox (129964109).
8) Protoporphyrin <=> Heme. Protoporphyrin + Fe2+ <=> Heme + 2 H+ (R00310, EC 4.98.1.1). Catalysed by protoporphyrin/coproporphyrin ferrochelatase: FeCH (129981126).

[C5 isoprenoid biosynthesis, mevalonate pathway (module M00095, complete in this genome)]
1) Acetyl-CoA <=> Acetoacetyl-CoA. 2 Acetyl-CoA <=> CoA + Acetoacetyl-CoA (R00238, EC 2.3.1.16, 2.3.1.9). Catalysed by acetyl-CoA C-acetyltransferase: Acat1 (129976257), 129981052; acetyl-CoA acyltransferase 2: yip2 (129959540); acetyl-CoA acyltransferase: Mtpbeta (129972716).
2) Acetoacetyl-CoA + Acetyl-CoA <=> (S)-3-Hydroxy-3-methylglutaryl-CoA. (S)-3-Hydroxy-3-methylglutaryl-CoA + CoA <=> Acetyl-CoA + H2O + Acetoacetyl-CoA (R01978, EC 2.3.3.10). Catalysed by hydroxymethylglutaryl-CoA synthase: 129956880.
3) (S)-3-Hydroxy-3-methylglutaryl-CoA <=> (R)-Mevalonate. (R)-Mevalonate + CoA + 2 NADP+ <=> (S)-3-Hydroxy-3-methylglutaryl-CoA + 2 NADPH + 2 H+ (R02082, EC 1.1.1.34). Catalysed by hydroxymethylglutaryl-CoA reductase (NADPH): Hmgcr (129989549).
4) (R)-Mevalonate <=> (R)-5-Phosphomevalonate. ATP + (R)-Mevalonate <=> ADP + (R)-5-Phosphomevalonate (R02245, EC 2.7.1.36). Catalysed by mevalonate kinase: 129969108.
5) (R)-5-Phosphomevalonate <=> (R)-5-Diphosphomevalonate. ATP + (R)-5-Phosphomevalonate <=> ADP + (R)-5-Diphosphomevalonate (R03245, EC 2.7.4.2). Catalysed by phosphomevalonate kinase: 129975894.
6) (R)-5-Diphosphomevalonate <=> Isopentenyl diphosphate. ATP + (R)-5-Diphosphomevalonate <=> ADP + Orthophosphate + Isopentenyl diphosphate + CO2 (R01121, EC 4.1.1.33). Catalysed by diphosphomevalonate decarboxylase: Mvd (129961590).
7) Isopentenyl diphosphate <=> Dimethylallyl diphosphate (R01123, EC 5.3.3.2). Catalysed by isopentenyl-diphosphate Delta-isomerase: Idi (129968583).

[C10-C20 isoprenoid biosynthesis, non-plant eukaryotes (module M00367, complete in this genome)]
1) Dimethylallyl diphosphate + Isopentenyl diphosphate <=> Geranyl diphosphate. Dimethylallyl diphosphate + Isopentenyl diphosphate <=> Diphosphate + Geranyl diphosphate (R01658, EC 2.5.1.1). Catalysed by farnesyl diphosphate synthase: Fpps (129977493); geranylgeranyl diphosphate synthase, type III: qm (129965646).
2) Geranyl diphosphate + Isopentenyl diphosphate <=> trans,trans-Farnesyl diphosphate. Geranyl diphosphate + Isopentenyl diphosphate <=> Diphosphate + trans,trans-Farnesyl diphosphate (R02003, EC 2.5.1.10). Catalysed by farnesyl diphosphate synthase: Fpps; geranylgeranyl diphosphate synthase, type III: qm.
3) trans,trans-Farnesyl diphosphate + Isopentenyl diphosphate <=> Geranylgeranyl diphosphate. trans,trans-Farnesyl diphosphate + Isopentenyl diphosphate <=> Diphosphate + Geranylgeranyl diphosphate (R02061, EC 2.5.1.29). Catalysed by geranylgeranyl diphosphate synthase, type III: qm.

[Photorespiration (module M00532, partly present)]
1) D-Ribulose 1,5-bisphosphate <=> 2-Phosphoglycolate + 3-Phospho-D-glycerate. Reaction R03140. No gene is listed for this step.
2) 2-Phosphoglycolate <=> Glycolate. 2-Phosphoglycolate + H2O <=> Glycolate + Orthophosphate (R01334, EC 3.1.3.18). Catalysed by phosphoglycolate phosphatase: 129971618.
3) Glycolate + Oxygen <=> Glyoxylate + Hydrogen peroxide (R00475, EC 1.1.3.15). Catalysed by (S)-2-hydroxy-acid oxidase: 129968787, 129984303, 129984370, 129984656, 129985206.
4) Hydrogen peroxide <=> Oxygen. 2 Hydrogen peroxide <=> Oxygen + 2 H2O (R00009, EC 1.11.1.6). Catalysed by catalase: 129983788, 129984968.
5) From the product of step 3: Glyoxylate + L-Glutamate <=> 2-Oxoglutarate + Glycine. Glycine + 2-Oxoglutarate <=> Glyoxylate + L-Glutamate (R00372, EC 2.6.1.44). Catalysed by alanine-glyoxylate transaminase / (R)-3-amino-2-methylpropionate-pyruvate transaminase: 129959118; alanine-glyoxylate transaminase / serine-glyoxylate transaminase / serine-pyruvate transaminase: Agxt (129958272).
* Alternative to step 5: Glyoxylate => Glycine. L-Alanine + Glyoxylate <=> Pyruvate + Glycine (R00369, EC 2.6.1.44). Catalysed by alanine-glyoxylate transaminase / (R)-3-amino-2-methylpropionate-pyruvate transaminase: 129959118; alanine-glyoxylate transaminase / serine-glyoxylate transaminase / serine-pyruvate transaminase: Agxt.
6) Glycine <=> L-Serine. 5,10-Methylenetetrahydrofolate + Glycine + H2O <=> Tetrahydrofolate + L-Serine (R00945, EC 2.1.2.1). Catalysed by glycine hydroxymethyltransferase: 129960262, Shmt (129971528).
7) L-Serine + Glyoxylate <=> Hydroxypyruvate + Glycine (R00588, EC 2.6.1.45). Catalysed by alanine-glyoxylate transaminase / serine-glyoxylate transaminase / serine-pyruvate transaminase: Agxt.
8) Hydroxypyruvate <=> D-Glycerate. D-Glycerate + NAD+ <=> Hydroxypyruvate + NADH + H+ (R01388, EC 1.1.1.81). Catalysed by glyoxylate/hydroxypyruvate reductase: 129959473, 129959485, 129966207, 129966880, 129971603, 129972238. Alternatively: D-Glycerate + NADP+ <=> Hydroxypyruvate + NADPH + H+ (R01392, EC 1.1.1.79, 1.1.1.81). Catalysed by glyoxylate/hydroxypyruvate reductase: 129959473, 129959485, 129966207, 129966880, 129971603, 129972238.
9) D-Glycerate <=> 3-Phospho-D-glycerate. Reaction R01514. No gene is listed for this step.
10) From the product of step 7: Glycine <=> Ammonia. Glycine + Tetrahydrofolate + NAD+ <=> 5,10-Methylenetetrahydrofolate + Ammonia + CO2 + NADH + H+ (R01221, EC 1.4.1.27). Catalysed by glycine cleavage system P protein (glycine dehydrogenase): 129957481; dihydrolipoyl dehydrogenase: 129988086; glycine cleavage system T protein (aminomethyltransferase): 129960699, 129960882, 129960994; glycine cleavage system H protein: ppl (129964283).

[Glyoxylate cycle (module M00012, partly present)]
1) Acetyl-CoA + Oxaloacetate <=> Citrate. Citrate + CoA <=> Acetyl-CoA + H2O + Oxaloacetate (R00351, EC 2.3.3.1). Catalysed by citrate synthase: kdn (129956906), 129968416, 129980711.
2) Citrate <=> cis-Aconitate. Citrate <=> cis-Aconitate + H2O (R01325, EC 4.2.1.3). Catalysed by aconitate hydratase: 129969326, 129974900.
3) cis-Aconitate <=> Isocitrate. Isocitrate <=> cis-Aconitate + H2O (R01900, EC 4.2.1.3). Catalysed by aconitate hydratase: 129969326, 129974900.
4) Isocitrate <=> Glyoxylate. Reaction R00479. No gene is listed for this step.
5) Acetyl-CoA + Glyoxylate => (S)-Malate. Reaction R00472 or R00473 then R10612. No gene is listed for this step.
6) (S)-Malate <=> Oxaloacetate. (S)-Malate + NAD+ <=> Oxaloacetate + NADH + H+ (R00342, EC 1.1.1.37). Catalysed by malate dehydrogenase: Mdh1 (129984006); malate dehydrogenase: Mdh2 (129980847).

[Ornithine-ammonia cycle (module M00978, partly present)]
1) Ammonia <=> L-Glutamine. ATP + L-Glutamate + Ammonia <=> ADP + Orthophosphate + L-Glutamine (R00253, EC 6.3.1.2). Catalysed by glutamine synthetase: 129981055, 129983612, 129984297.
2) L-Glutamine <=> Carbamoyl phosphate. 2 ATP + L-Glutamine + HCO3- + H2O <=> 2 ADP + Orthophosphate + L-Glutamate + Carbamoyl phosphate (R00575, EC 6.3.5.5). Catalysed by carbamoyl-phosphate synthase / aspartate carbamoyltransferase / dihydroorotase: rudimentary (129965471).
3) Carbamoyl phosphate <=> L-Citrulline. Reaction R01398. No gene is listed for this step.
4) L-Citrulline <=> N-(L-Arginino)succinate. ATP + L-Citrulline + L-Aspartate <=> AMP + Diphosphate + N-(L-Arginino)succinate (R01954, EC 6.3.4.5). Catalysed by argininosuccinate synthase: Ass (129983826).
5) N-(L-Arginino)succinate <=> L-Arginine. N-(L-Arginino)succinate <=> Fumarate + L-Arginine (R01086, EC 4.3.2.1). Catalysed by argininosuccinate lyase: Argl (129965806).
6) L-Arginine <=> CO2 + Ammonia. Reaction R13308. No gene is listed for this step.

[Further reactions]
* 4,4-Dimethyl-5alpha-cholesta-8,14,24-trien-3beta-ol <=> 14-Demethyllanosterol. 14-Demethyllanosterol + NADP+ <=> 4,4-Dimethyl-5alpha-cholesta-8,14,24-trien-3beta-ol + NADPH + H+ (R05639, EC 1.3.1.70). Catalysed by Delta14-sterol reductase (lamin-B receptor): LBR (129983839).
* OPC8-CoA <=> trans-2-Enoyl-OPC8-CoA. OPC8-CoA + FAD <=> trans-2-Enoyl-OPC8-CoA + FADH2 (R07888, EC 1.3.3.6). Catalysed by acyl-CoA oxidase: 129965728, 129965968, 129966161, ACOX1 (129976332).
* OPC6-CoA <=> trans-2-Enoyl-OPC6-CoA. OPC6-CoA + FAD <=> trans-2-Enoyl-OPC6-CoA + FADH2 (R07892, EC 1.3.3.6). Catalysed by acyl-CoA oxidase: 129965728, 129965968, 129966161, ACOX1.
* OPC4-CoA <=> trans-2-Enoyl-OPC4-CoA. OPC4-CoA + FAD <=> trans-2-Enoyl-OPC4-CoA + FADH2 (R07896, EC 1.3.3.6). Catalysed by acyl-CoA oxidase: 129965728, 129965968, 129966161, ACOX1.
* 3-Methyl-2-oxobutanoic acid <=> L-Valine. L-Valine + 2-Oxoglutarate <=> 3-Methyl-2-oxobutanoic acid + L-Glutamate (R01214, EC 2.6.1.42). Catalysed by branched-chain amino acid aminotransferase: Bcat (129960732), 129961585.
* (S)-3-Methyl-2-oxopentanoic acid <=> L-Isoleucine. L-Isoleucine + 2-Oxoglutarate <=> (S)-3-Methyl-2-oxopentanoic acid + L-Glutamate (R02199, EC 2.6.1.42). Catalysed by branched-chain amino acid aminotransferase: Bcat, 129961585.
* L-Glutamate <=> L-Glutamyl-tRNA(Glu). tRNA(Glu) + L-Glutamate + ATP <=> L-Glutamyl-tRNA(Glu) + Diphosphate + AMP (R05578, EC 6.1.1.17). Catalysed by glutamyl-tRNA synthetase: GluRS-m (129975150); bifunctional glutamyl/prolyl-tRNA synthetase: GluProRS (129974910).
* Riboflavin <=> FMN. ATP + Riboflavin <=> ADP + FMN (R00549, EC 2.7.1.26). Catalysed by riboflavin kinase: Rfk (129965554).
* FMN <=> FAD. ATP + FMN <=> Diphosphate + FAD (R00161, EC 2.7.7.2). Catalysed by FAD synthetase: 129972033.
* 4-Hydroxybenzoate + all-trans-Polyprenyl diphosphate <=> 4-Hydroxy-3-polyprenylbenzoate. all-trans-Polyprenyl diphosphate + 4-Hydroxybenzoate <=> 4-Hydroxy-3-polyprenylbenzoate + Diphosphate (R05000, EC 2.5.1.39). Catalysed by 4-hydroxybenzoate polyprenyltransferase: Coq2 (129975707).
* 2-Methoxy-6-all-trans-polyprenyl-1,4-benzoquinol <=> 5-Methoxy-2-methyl-3-(all-trans-polyprenyl)benzene-1,4-diol. S-Adenosyl-L-methionine + 2-Methoxy-6-all-trans-polyprenyl-1,4-benzoquinol <=> S-Adenosyl-L-homocysteine + 5-Methoxy-2-methyl-3-(all-trans-polyprenyl)benzene-1,4-diol (R09737, EC 2.1.1.201). Catalysed by 2-methoxy-6-polyprenyl-1,4-benzoquinol methylase: 129983859.
* 5-Methoxy-2-methyl-3-(all-trans-polyprenyl)benzene-1,4-diol <=> 3-Demethylubiquinol. 5-Methoxy-2-methyl-3-(all-trans-polyprenyl)benzene-1,4-diol + Reduced acceptor + Oxygen <=> 3-Demethylubiquinol + Acceptor + H2O (R12067, EC 1.14.99.60). Catalysed by 3-demethoxyubiquinol 3-hydroxylase: Coq7 (129989143).
* D-Fructose 6-phosphate <=> D-Mannose 6-phosphate. D-Mannose 6-phosphate <=> D-Fructose 6-phosphate (R00772, EC 5.3.1.8). Catalysed by mannose-6-phosphate isomerase: Mpi (129964024).
* D-Mannose 6-phosphate <=> D-Mannose 1-phosphate (R01818, EC 5.4.2.8). Catalysed by phosphomannomutase: 129958782, 129969483.
* D-Mannose 1-phosphate <=> GDP-mannose. GTP + D-Mannose 1-phosphate <=> Diphosphate + GDP-mannose (R00885, EC 2.7.7.13). Catalysed by mannose-1-phosphate guanylyltransferase: Gmppa (129958525), Gmppb (129964029).
* L-Methionine <=> S-Adenosyl-L-methionine. Orthophosphate + Diphosphate + S-Adenosyl-L-methionine <=> ATP + L-Methionine + H2O (R00177, EC 2.5.1.6). Catalysed by S-adenosylmethionine synthetase: 129958668, 129958688, 129971405, Sam-S (129983908).
* L-Tryptophan <=> Tryptamine. L-Tryptophan <=> Tryptamine + CO2 (R00685, EC 4.1.1.105, 4.1.1.28). Catalysed by aromatic-L-amino-acid/L-tryptophan decarboxylase: 129981278.
* Amylose <=> Starch (R02110, EC 2.4.1.18). Catalysed by 1,4-alpha-glucan branching enzyme: AGBE (129988680).
* L-Aspartate <=> beta-Alanine. L-Aspartate <=> beta-Alanine + CO2 (R00489, EC 4.1.1.11, 4.1.1.15). Catalysed by glutamate decarboxylase: Gad1 (129960815); sulfinoalanine decarboxylase / aspartate 1-decarboxylase: 129958551.
* Phenylpyruvate <=> L-Phenylalanine. L-Phenylalanine + 2-Oxoglutarate <=> Phenylpyruvate + L-Glutamate (R00694, EC 2.6.1.1, 2.6.1.5). Catalysed by tyrosine aminotransferase: 129971349, 129972343; aspartate aminotransferase, cytoplasmic: 129969492, Got1 (129984292); aspartate aminotransferase, mitochondrial: Got2 (129963128).
* trans,trans-Farnesyl diphosphate <=> ditrans,polycis-Polyprenyl diphosphate. trans,trans-Farnesyl diphosphate + n Isopentenyl diphosphate <=> ditrans,polycis-Polyprenyl diphosphate + n Diphosphate (R05556, EC 2.5.1.87). Catalysed by ditrans,polycis-polyprenyl diphosphate synthase: Dhdds (129976580); dehydrodolichyl diphosphate syntase complex subunit NUS1: Tango14 (129976037).
* trans,trans-Farnesyl diphosphate <=> all-trans-Decaprenyl diphosphate. trans,trans-Farnesyl diphosphate + 7 Isopentenyl diphosphate <=> all-trans-Decaprenyl diphosphate + 7 Diphosphate (R09249, EC 2.5.1.91). Catalysed by decaprenyl-diphosphate synthase subunit 1: qless (129976608); decaprenyl-diphosphate synthase subunit 2: 129954654, 129954670.
* trans,trans-Farnesyl diphosphate <=> S-Farnesyl protein. trans,trans-Farnesyl diphosphate + Protein-cysteine <=> S-Farnesyl protein + Diphosphate (R09844, EC 2.5.1.58). Catalysed by protein farnesyltransferase subunit beta: Fntb (129963209); protein farnesyltransferase/geranylgeranyltransferase type-1 subunit alpha: Fnta (129969713).
* S-Farnesyl protein <=> Protein C-terminal S-farnesyl-L-cysteine. S-Farnesyl protein + H2O <=> Protein C-terminal S-farnesyl-L-cysteine + Peptide (R09845, EC 3.4.24.84). Catalysed by STE24 endopeptidase: 129976454; intramembrane prenyl-peptidase: Sras (129965835).
* Protein C-terminal S-farnesyl-L-cysteine <=> Protein C-terminal S-farnesyl-L-cysteine methyl ester. S-Adenosyl-L-methionine + Protein C-terminal S-farnesyl-L-cysteine <=> S-Adenosyl-L-homocysteine + Protein C-terminal S-farnesyl-L-cysteine methyl ester (R04496, EC 2.1.1.100). Catalysed by protein-S-isoprenylcysteine O-methyltransferase: ste14 (129969693).
* Farnesylcysteine <=> 2-trans,6-trans-Farnesal. Farnesylcysteine + Oxygen + H2O <=> 2-trans,6-trans-Farnesal + L-Cysteine + Hydrogen peroxide (R09562, EC 1.8.3.5, 1.8.3.6). Catalysed by prenylcysteine oxidase / farnesylcysteine lyase: 129976629.
* Acyl-carrier protein + Malonyl-CoA <=> Malonyl-[acyl-carrier protein]. Malonyl-CoA + Acyl-carrier protein <=> CoA + Malonyl-[acyl-carrier protein] (R01626, EC 2.3.1.39). Catalysed by [acyl-carrier-protein] S-malonyltransferase: beg (129984183).
* Acetyl-CoA + Oxaloacetate <=> Citrate. ATP + Citrate + CoA <=> ADP + Orthophosphate + Acetyl-CoA + Oxaloacetate (R00352, EC 2.3.3.8). Catalysed by ATP citrate (pro-S)-lyase: ATPCL (129965602).
* Acetyl-CoA <=> Malonyl-CoA. ATP + Acetyl-CoA + HCO3- <=> ADP + Orthophosphate + Malonyl-CoA (R00742, EC 6.4.1.2). Catalysed by acetyl-CoA carboxylase / biotin carboxylase 1: ACC (129958070).
* Acetaldehyde <=> Acetate. Acetaldehyde + NAD+ + H2O <=> Acetate + NADH + H+ (R00710, EC 1.2.1.3). Catalysed by aldehyde dehydrogenase (NAD+): 129963712, 129964992, 129966167; aldehyde dehydrogenase family 9 member A1: 129981061; aldehyde dehydrogenase family 7 member A1: Aldh7A1 (129966856).
* Acetate <=> Acetyl-CoA. ATP + Acetate + CoA <=> AMP + Diphosphate + Acetyl-CoA (R00235, EC 6.2.1.1). Catalysed by acetyl-CoA synthetase: 129959066, 129963651, 129988674.
* Propanoyl-CoA + Acetyl-CoA <=> 2-Methylacetoacetyl-CoA. Propanoyl-CoA + Acetyl-CoA <=> CoA + 2-Methylacetoacetyl-CoA (R00927, EC 2.3.1.16). Catalysed by acetyl-CoA acyltransferase 2: yip2; acetyl-CoA acyltransferase: Mtpbeta.
* Acetaldehyde <=> Acetate. Acetaldehyde + NADP+ + H2O <=> Acetate + NADPH + H+ (R00711, EC 1.2.1.5). Catalysed by aldehyde dehydrogenase (NAD(P)+): 129958301.
* Very-long-chain acyl-CoA + Malonyl-CoA <=> Very-long-chain 3-oxoacyl-CoA. Very-long-chain acyl-CoA + Malonyl-CoA <=> Very-long-chain 3-oxoacyl-CoA + CO2 + CoA (R10825, EC 2.3.1.199). Catalysed by elongation of very long chain fatty acids protein 6: Baldspot (129966813); elongation of very long chain fatty acids protein 1: 129956481, 129956482, 129964137; elongation of very long chain fatty acids protein 4: 129960727, 129961729, 129961912, 129961940, 129962337, 129962385, 129963276, 129963430, 129963727, 129964136; elongation of very long chain fatty acids protein 7: 129956483, 129962504, 129963098, 129963099, 129963197, 129963440, 129963507, 129963569, 129963662, 129963912, 129963913, 129963960, 129975671.
* Malonyl-CoA <=> Dodecanoyl-[acyl-carrier protein]. Malonyl-CoA + Acetyl-CoA <=> Dodecanoyl-[acyl-carrier protein] (R11671). Catalysed by [acyl-carrier-protein] S-malonyltransferase: beg.
* 4-Hydroxybenzoate + all-trans-Nonaprenyl diphosphate <=> 3-Nonaprenyl-4-hydroxybenzoate. all-trans-Nonaprenyl diphosphate + 4-Hydroxybenzoate <=> Diphosphate + 3-Nonaprenyl-4-hydroxybenzoate (R07273, EC 2.5.1.39). Catalysed by 4-hydroxybenzoate polyprenyltransferase: Coq2.
* L-Aspartate <=> Oxaloacetate. L-Aspartate + 2-Oxoglutarate <=> Oxaloacetate + L-Glutamate (R00355, EC 2.6.1.1). Catalysed by aspartate aminotransferase, cytoplasmic: 129969492, Got1; aspartate aminotransferase, mitochondrial: Got2.
* Pyruvate <=> Phosphoenolpyruvate. ATP + Pyruvate <=> ADP + Phosphoenolpyruvate (R00200, EC 2.7.1.40). Catalysed by pyruvate kinase: 129956454, 129956970, 129958204.
* Pyruvate <=> Acetyl-CoA. Pyruvate + CoA + NAD+ <=> Acetyl-CoA + CO2 + NADH + H+ (R00209, EC 1.2.1.104). Catalysed by pyruvate dehydrogenase E1 component subunit alpha: 129983597; pyruvate dehydrogenase E1 component subunit beta: Pdhb (129964058); dihydrolipoyl dehydrogenase: 129988086; pyruvate dehydrogenase E2 component (dihydrolipoyllysine-residue acetyltransferase): muc (129975754).
* Oxaloacetate <=> Phosphoenolpyruvate. GTP + Oxaloacetate <=> GDP + Phosphoenolpyruvate + CO2 (R00431, EC 4.1.1.32). Catalysed by phosphoenolpyruvate carboxykinase (GTP): 129964295.
* Oxaloacetate <=> Phosphoenolpyruvate. ITP + Oxaloacetate <=> IDP + Phosphoenolpyruvate + CO2 (R00726, EC 4.1.1.32). Catalysed by phosphoenolpyruvate carboxykinase (GTP): 129964295.
* Sinapyl alcohol <=> Syringyl lignin (R03919, EC 1.11.1.7). Catalysed by peroxiredoxin 6: 129969480.
* 3,4-Dihydroxy-L-phenylalanine <=> Dopamine. 3,4-Dihydroxy-L-phenylalanine <=> Dopamine + CO2 (R02080, EC 4.1.1.28). Catalysed by aromatic-L-amino-acid/L-tryptophan decarboxylase: 129981278.
* Dopamine <=> 3,4-Dihydroxyphenylacetaldehyde. Dopamine + H2O + Oxygen <=> 3,4-Dihydroxyphenylacetaldehyde + Ammonia + Hydrogen peroxide (R04300, EC 1.4.3.4). Catalysed by monoamine oxidase: 129958194, 129958196, 129958995, 129959088, 129959089, 129975651.
* L-Tyrosine <=> 3-(4-Hydroxyphenyl)pyruvate. L-Tyrosine + 2-Oxoglutarate <=> 3-(4-Hydroxyphenyl)pyruvate + L-Glutamate (R00734, EC 2.6.1.1, 2.6.1.5). Catalysed by tyrosine aminotransferase: 129971349, 129972343; aspartate aminotransferase, cytoplasmic: 129969492, Got1; aspartate aminotransferase, mitochondrial: Got2.
* L-Tyrosine <=> Tyramine. L-Tyrosine <=> Tyramine + CO2 (R00736, EC 4.1.1.28). Catalysed by aromatic-L-amino-acid/L-tryptophan decarboxylase: 129981278.
* L-Tyrosine <=> 3,4-Dihydroxy-L-phenylalanine. L-Tyrosine + Tetrahydrobiopterin + Oxygen <=> 3,4-Dihydroxy-L-phenylalanine + 4a-Hydroxytetrahydrobiopterin (R07212, EC 1.14.16.2). Catalysed by tyrosine 3-monooxygenase: ple (129963917), 129965778.
* Coniferyl alcohol <=> Guaiacyl lignin (R02596, EC 1.11.1.7). Catalysed by peroxiredoxin 6: 129969480.
* 4-Coumaryl alcohol <=> p-Hydroxyphenyl lignin (R04007, EC 1.11.1.7). Catalysed by peroxiredoxin 6: 129969480.
* Dimethylallyl diphosphate <=> tRNA containing 6-isopentenyladenosine. Dimethylallyl diphosphate + tRNA adenine <=> Diphosphate + tRNA containing 6-isopentenyladenosine (R01122, EC 2.5.1.75). Catalysed by tRNA dimethylallyltransferase: 129984100.
* Menaquinol <=> 2,3-Epoxymenaquinone. 2,3-Epoxymenaquinone + Gla protein + H2O <=> Menaquinol + Gla protein precursor + CO2 + Oxygen (R09991, EC 4.1.1.90). Catalysed by vitamin K-dependent gamma-carboxylase: 129967621.
* Menaquinone <=> 2,3-Epoxymenaquinone. 2,3-Epoxymenaquinone + Dithiothreitol <=> Menaquinone + Oxidized dithiothreitol + H2O (R09992, EC 1.17.4.4). Catalysed by vitamin-K-epoxide reductase (warfarin-sensitive): Vkor (129969131).
* Phylloquinone <=> Vitamin K1 epoxide. Phylloquinone + Oxidized dithiothreitol + H2O <=> Vitamin K1 epoxide + Dithiothreitol (R03511, EC 1.17.4.4). Catalysed by vitamin-K-epoxide reductase (warfarin-sensitive): Vkor.
* Phylloquinol <=> Vitamin K1 epoxide. Gla protein + Vitamin K1 epoxide + H2O <=> Gla protein precursor + Phylloquinol + CO2 + Oxygen (R05144, EC 4.1.1.90). Catalysed by vitamin K-dependent gamma-carboxylase: 129967621.
* L-Histidine <=> Histamine. L-Histidine <=> Histamine + CO2 (R01167, EC 4.1.1.22). Catalysed by histidine decarboxylase: Hdc (129966555).
* L-Glutamate <=> 2-Oxoglutarate. 2 L-Glutamate + NAD+ <=> L-Glutamine + 2-Oxoglutarate + NADH + H+ (R00093, EC 1.4.1.14). Catalysed by glutamate synthase (NADH): 129975231, 129984806.
* 2-Oxoglutarate <=> Succinyl-CoA. 2-Oxoglutarate + CoA + NAD+ <=> Succinyl-CoA + CO2 + NADH + H+ (R08549, EC 1.2.1.105). Catalysed by 2-oxoglutarate dehydrogenase E1 component: Nc73EF (129971225); dihydrolipoyl dehydrogenase: 129988086; 2-oxoglutarate dehydrogenase E2 component (dihydrolipoamide succinyltransferase): 129966643.
* L-Glutamate <=> L-Glutamyl 5-phosphate. ATP + L-Glutamate <=> ADP + L-Glutamyl 5-phosphate (R00239, EC 2.7.2.11). Catalysed by delta-1-pyrroline-5-carboxylate synthetase: P5CS (129960162).
* Uroporphyrinogen I <=> Coproporphyrinogen I. Uroporphyrinogen I <=> Coproporphyrinogen I + 4 CO2 (R04972, EC 4.1.1.37). Catalysed by uroporphyrinogen decarboxylase: Urod.
* Coproporphyrinogen III <=> Coproporphyrin III. Coproporphyrinogen III + 3 Oxygen <=> Coproporphyrin III + 3 Hydrogen peroxide (R04178, EC 1.3.3.15). Catalysed by protoporphyrinogen/coproporphyrinogen III oxidase: Ppox.
* Heme <=> Heme O. Heme + H2O + trans,trans-Farnesyl diphosphate <=> Heme O + Diphosphate (R07411, EC 2.5.1.141). Catalysed by heme o synthase: Cox10 (129984751).
* Heme O <=> Heme A. Heme O + H2O + 2 Acceptor <=> Heme A + 2 Reduced acceptor (R07412, EC 1.17.99.9). Catalysed by heme a synthase: 129965800.
* 3-Phospho-D-glycerate <=> 3-Phospho-D-glyceroyl phosphate. ATP + 3-Phospho-D-glycerate <=> ADP + 3-Phospho-D-glyceroyl phosphate (R01512, EC 2.7.2.3). Catalysed by phosphoglycerate kinase: Pgk (129964944).
* 3-Phospho-D-glycerate <=> 3-Phosphonooxypyruvate. 3-Phospho-D-glycerate + NAD+ <=> 3-Phosphonooxypyruvate + NADH + H+ (R01513, EC 1.1.1.95). Catalysed by D-3-phosphoglycerate dehydrogenase / 2-oxoglutarate reductase: 129968620.
* L-Serine <=> O-Phospho-L-serine. O-Phospho-L-serine + H2O <=> L-Serine + Orthophosphate (R00582, EC 3.1.3.3). Catalysed by phosphoserine phosphatase: 129966155, 129984122.
* O-Phospho-L-serine <=> 3-Phosphonooxypyruvate. O-Phospho-L-serine + 2-Oxoglutarate <=> 3-Phosphonooxypyruvate + L-Glutamate (R04173, EC 2.6.1.52). Catalysed by phosphoserine aminotransferase: 129957475, 129957621.
* L-Serine <=> L-Cysteine. L-Serine + Hydrogen sulfide <=> L-Cysteine + H2O (R00891, EC 4.2.1.22). Catalysed by cystathionine beta-synthase: 129965485.
* L-Serine <=> L-Cystathionine. L-Serine + L-Homocysteine <=> L-Cystathionine + H2O (R01290, EC 4.2.1.22). Catalysed by cystathionine beta-synthase: 129965485.
* L-Cystathionine <=> L-Cysteine. L-Cystathionine + H2O <=> L-Cysteine + Ammonia + 2-Oxobutanoate (R01001, EC 4.4.1.1). Catalysed by cystathionine gamma-lyase: 129972113, 129972753.
* L-Cystathionine <=> L-Homocysteine. L-Cystathionine + H2O <=> L-Homocysteine + Ammonia + Pyruvate (R01286, EC 4.4.1.13). Catalysed by kynurenine---oxoglutarate transaminase / cysteine-S-conjugate beta-lyase / glutamine---phenylpyruvate transaminase: Kyat (129981053).
* 2-Oxo-5-methylthiopentanoic acid <=> Homomethionine. 2-Oxo-5-methylthiopentanoic acid + L-Amino acid <=> Homomethionine + 2-Oxo acid (R08622, EC 2.6.1.-). Catalysed by branched-chain amino acid aminotransferase: Bcat, 129961585.
* L-Homocysteine <=> L-Methionine. Betaine + L-Homocysteine <=> N,N-Dimethylglycine + L-Methionine (R02821, EC 2.1.1.5). Catalysed by betaine-homocysteine S-methyltransferase: 129961808.
* L-Homocysteine <=> L-Methionine. S-Methyl-L-methionine + L-Homocysteine <=> 2 L-Methionine (R11063, EC 2.1.1.10). Catalysed by homocysteine S-methyltransferase: 129989478.
* D-Glycerate <=> 2-Phospho-D-glycerate. D-Glycerate + ATP <=> 2-Phospho-D-glycerate + ADP (R08572, EC 2.7.1.165). Catalysed by glycerate 2-kinase: 129965372.
* 2-Phospho-D-glycerate <=> Phosphoenolpyruvate. 2-Phospho-D-glycerate <=> Phosphoenolpyruvate + H2O (R00658, EC 4.2.1.11). Catalysed by enolase 1/2/3: Eno (129983856).
* 2-Phospho-D-glycerate <=> 3-Phospho-D-glycerate (R01518, EC 5.4.2.12). Catalysed by 2,3-bisphosphoglycerate-independent phosphoglycerate mutase: 129969511.
* Ammonia <=> L-Glutamine. L-Glutamine + H2O <=> L-Glutamate + Ammonia (R00256, EC 3.5.1.2, 6.3.5.5). Catalysed by glutaminase: GLS (129975629); carbamoyl-phosphate synthase / aspartate carbamoyltransferase / dihydroorotase: rudimentary.
* L-Proline <=> (S)-1-Pyrroline-5-carboxylate. L-Proline + NAD+ <=> (S)-1-Pyrroline-5-carboxylate + NADH + H+ (R01248, EC 1.5.1.2). Catalysed by pyrroline-5-carboxylate reductase: 129975653.
* L-Proline <=> (S)-1-Pyrroline-5-carboxylate. L-Proline + NADP+ <=> (S)-1-Pyrroline-5-carboxylate + NADPH + H+ (R01251, EC 1.5.1.2). Catalysed by pyrroline-5-carboxylate reductase: 129975653.
* L-Proline <=> (S)-1-Pyrroline-5-carboxylate. L-Proline + Quinone <=> (S)-1-Pyrroline-5-carboxylate + Hydroquinone (R01253, EC 1.5.5.2). Catalysed by proline dehydrogenase: 129956981, 129966885.
* ATP + Glycerol <=> ADP + sn-Glycerol 3-phosphate (R00847, EC 2.7.1.30). Catalysed by glycerol kinase: 129960421.
* ADP <=> ATP. ATP + H2O <=> ADP + Orthophosphate (R00086, EC 3.6.1.15, 3.6.1.5). Catalysed by apyrase: 129958831, 129959049; nucleoside-triphosphatase: 129965386.
* ATP + 1-Acylglycerol <=> ADP + 1-Acyl-sn-glycerol 3-phosphate (R02757, EC 2.7.1.94). Catalysed by acylglycerol kinase: Mulk (129972961).
* Links 1-Acylglycerol and Glycerol. 1-Acylglycerol + H2O <=> Glycerol + Fatty acid (R01351, EC 3.1.1.23). Catalysed by acylglycerol lipase: 129959823, 129960149; abhydrolase domain-containing protein 16A: 129981073.
* Links Glycerol and D-Glyceraldehyde. Glycerol + NAD+ <=> D-Glyceraldehyde + NADH + H+ (R01036, EC 1.1.1.21). Catalysed by aldehyde reductase: 129968751.
* Links D-Glyceraldehyde and D-Glycerate. D-Glyceraldehyde + NAD+ + H2O <=> D-Glycerate + NADH + H+ (R01752, EC 1.2.1.3). Catalysed by aldehyde dehydrogenase (NAD+): 129963712, 129964992, 129966167; aldehyde dehydrogenase family 9 member A1: 129981061; aldehyde dehydrogenase family 7 member A1: Aldh7A1.
* Links Triacylglycerol and 1,2-Diacyl-sn-glycerol. Triacylglycerol + H2O <=> 1,2-Diacyl-sn-glycerol + Fatty acid (R02250, EC 3.1.1.3). Catalysed by bile salt-stimulated lipase: 129958063; pancreatic triacylglycerol lipase: 129958279, 129958622, 129958651, 129960574, 129961061, 129961113, 129966097, 129968167, 129968854, 129969295, 129971090, 129971682, 129972231, 129972262, 129972267, 129972284, 129972397, 129972413, 129972480, 129972481, 129972483, 129972747, 129972774, 129972775, 129975393, 129975394, 129987666, 129988539, 129988662; pancreatic lipase-related protein 2: 129972744; gastric triacylglycerol lipase: 129958295, 129988260.
* 1,2-Diacyl-sn-glycerol <=> Phosphatidate. Phosphatidate + H2O <=> 1,2-Diacyl-sn-glycerol + Orthophosphate (R02239, EC 3.1.3.4). Catalysed by phospholipid phosphatase: 129956261, 129960970; phosphatidate phosphatase LPIN: Lpin (129968914); diacylglycerol diphosphate phosphatase / phosphatidate phosphatase: 129965569.
* Phosphatidylserine <=> Phosphatidylethanolamine. Phosphatidylserine <=> Phosphatidylethanolamine + CO2 (R02055, EC 4.1.1.65). Catalysed by phosphatidylserine decarboxylase: Pisd (129962603).
* Phosphatidylethanolamine <=> Phosphatidate. Phosphatidylethanolamine + H2O <=> Ethanolamine + Phosphatidate (R02051, EC 3.1.4.4). Catalysed by phospholipase D1/2: 129968222, Pld (129969035); phospholipase D3/4: 129981142.
* Phosphatidate <=> CDP-diacylglycerol. CTP + Phosphatidate <=> Diphosphate + CDP-diacylglycerol (R01799, EC 2.7.7.41). Catalysed by phosphatidate cytidylyltransferase: Cds (129963186).
* Phosphatidylcholine <=> Phosphatidate. Phosphatidylcholine + H2O <=> Phosphatidate + Choline (R01310, EC 3.1.4.4). Catalysed by phospholipase D1/2: 129968222, Pld; phospholipase D3/4: 129981142.
* Phosphatidate <=> 1-Acyl-sn-glycerol 3-phosphate. Phosphatidate + CoA <=> 1-Acyl-sn-glycerol 3-phosphate + Acyl-CoA (R02241, EC 2.3.1.51). Catalysed by lysophosphatidate acyltransferase: 129963123; lysophospholipid acyltransferase 1/2: oys (129966536); lysophosphatidic acid acyltransferase / lysophosphatidylinositol acyltransferase: 129975153; lysophosphatidiate acyltransferase: 129976267.
* 1,2-Diacyl-sn-glycerol <=> Phosphatidate. ATP + 1,2-Diacyl-sn-glycerol <=> ADP + Phosphatidate (R02240, EC 2.7.1.107). Catalysed by diacylglycerol kinase (ATP): 129960462, 129964330, rdgA (129968759), Dgkepsilon (129976313), Dgk (129984733), 129989277.
* Links Triacylglycerol and 1,2-Diacyl-sn-glycerol. Triacylglycerol + CoA <=> 1,2-Diacyl-sn-glycerol + Acyl-CoA (R02251, EC 2.3.1.20). Catalysed by diacylglycerol O-acyltransferase 1: mdy (129963308).
